One subsystem of AGORA2 Escherichia coli O111 H8 str CVM9634, a genome-scale metabolic model of Escherichia coli O111 H8 str CVM9634, version 2.01: 7 reactions and 7 genes.

- (S)-3-hydroxybutanoyl-CoA(4-) <=> (R)-3-hydroxybutanoyl-CoA(4-) in the cytosol. (S)-3-Hydroxybutanoyl-coa[c] 3-epimerase (EC 5.1.2.3), encoded by BC62_RS08080 or BC62_RS18035. MetaNetX MNXR6494.
- (R)-3-hydroxybutyrate + Nicotinamide adenine dinucleotide <=> Acetoacetate + proton + Nicotinamide adenine dinucleotide - reduced in the cytosol. (R)-3-Hydroxybutanoate:NAD+ oxidoreductase (EC 1.1.1.30), encoded by BC62_RS25740. MetaNetX MNXR943.
- Flavin adenine dinucleotide oxidized + glutaryl-CoA(5-) + proton => crotonoyl-CoA(4-) + Carbon dioxide + Flavin adenine dinucleotide reduced in the cytosol. glutaryl-CoA dehydrogenase (EC 1.3.8.6), no gene assigned. MetaNetX MNXR83034.
- crotonoyl-CoA(4-) + proton + Nicotinamide adenine dinucleotide - reduced <=> Butanoyl-CoA + Nicotinamide adenine dinucleotide in the cytosol. acyl-CoA dehydrogenase (butanoyl-CoA) (EC 1.3.8.1), encoded by BC62_RS26665. MetaNetX MNXR410.
- D-Malate + Nicotinamide adenine dinucleotide => Carbon dioxide + Nicotinamide adenine dinucleotide - reduced + Pyruvate in the cytosol. malate decarboxylating oxidoreductase (decarboxylating) (EC 1.1.1.83), encoded by BC62_RS07075 and BC62_RS07075. MetaNetX MNXR3382.
- Water + Nicotinamide adenine dinucleotide + Succinic semialdehyde <=> 2 proton + Nicotinamide adenine dinucleotide - reduced + Succinate in the cytosol. succinate-semialdehyde dehydrogenase (NAD), reversible (EC 1.2.1.16, 1.2.1.24), encoded by BC62_RS19495. MetaNetX MNXR4909.
- Water + Nicotinamide adenine dinucleotide phosphate + Succinic semialdehyde <=> 2 proton + Nicotinamide adenine dinucleotide phosphate - reduced + Succinate in the cytosol. succinate-semialdehyde dehydrogenase (NADP), reversible (EC 1.2.1.16), encoded by BC62_RS29985. MetaNetX MNXR4910.

Subsystem: Butanoate metabolism